Pathway: Degradation of aromatic compounds - Limosilactobacillus reuteri subsp. reuteri JCM 1112
KEGG pathway lrf01220
Organism: Limosilactobacillus reuteri subsp. reuteri JCM 1112 (Prokaryotes > Bacteria > Bacilli > Limosilactobacillus)
Derived from the reference map by orthology, which does not show that the pathway is active here.
Class: Pathway map

[Reactions]
2-Hydroxymuconate <=> gamma-Oxalocrotonate (R03966, EC 5.3.2.6). Catalysed by 4-oxalocrotonate tautomerase: LAR_1013.
2-Hydroxy-2,4-pentadienoate => 4-Hydroxy-2-oxopentanoate. 2-Hydroxy-2,4-pentadienoate + H2O <=> 4-Hydroxy-2-oxopentanoate (R02601, EC 4.2.1.80). Catalysed by 2-keto-4-pentenoate hydratase: LAR_1786.
Acetaldehyde => Acetyl-CoA. Acetaldehyde + CoA + NAD+ <=> Acetyl-CoA + NADH + H+ (R00228, EC 1.2.1.10). Catalysed by acetaldehyde dehydrogenase / alcohol dehydrogenase: LAR_0310.
2-Hydroxy-5-methyl-cis,cis-muconate <=> 2-Oxo-5-methyl-cis-muconate (R05389, EC 5.3.2.6). Catalysed by 4-oxalocrotonate tautomerase: LAR_1013.
4-Methylbenzyl alcohol => p-Tolualdehyde. 4-Methylbenzyl alcohol + NAD+ <=> p-Tolualdehyde + NADH + H+ (R05282, EC 1.1.1.90). Catalysed by aryl-alcohol dehydrogenase: LAR_1480.
2-Methylbenzyl alcohol => 2-Methylbenzaldehyde. 2-Methylbenzyl alcohol + NAD+ <=> 2-Methylbenzaldehyde + NADH + H+ (R05348, EC 1.1.1.90). Catalysed by aryl-alcohol dehydrogenase: LAR_1480.
3-Methylbenzyl alcohol => 3-Methylbenzaldehyde. 3-Methylbenzyl alcohol + NAD+ <=> 3-Methylbenzaldehyde + NADH + H+ (R05347, EC 1.1.1.90). Catalysed by aryl-alcohol dehydrogenase: LAR_1480.
Benzyl alcohol => Benzaldehyde. Benzyl alcohol + NAD+ <=> Benzaldehyde + NADH + H+ (R01763, EC 1.1.1.90). Catalysed by aryl-alcohol dehydrogenase: LAR_1480.
2-Carboxy-2,5-dihydro-5-oxofuran-2-acetate => 2-Oxo-2,3-dihydrofuran-5-acetate. 2-Carboxy-2,5-dihydro-5-oxofuran-2-acetate <=> 2-Oxo-2,3-dihydrofuran-5-acetate + CO2 (R03470, EC 4.1.1.44). Catalysed by 4-carboxymuconolactone decarboxylase: LAR_1791.
1-Hydroxymethylnaphthalene => 1-Naphthaldehyde. 1-Hydroxymethylnaphthalene + NAD+ <=> 1-Naphthaldehyde + NADH + H+ (R06917, EC 1.1.1.1). Catalysed by acetaldehyde dehydrogenase / alcohol dehydrogenase: LAR_0310; alcohol dehydrogenase, propanol-preferring: LAR_1406, LAR_1444.
(2-Naphthyl)methanol => 2-Naphthaldehyde. (2-Naphthyl)methanol + NAD+ <=> 2-Naphthaldehyde + NADH + H+ (R06927, EC 1.1.1.1). Catalysed by acetaldehyde dehydrogenase / alcohol dehydrogenase: LAR_0310; alcohol dehydrogenase, propanol-preferring: LAR_1406, LAR_1444.
